Saccharomyces cerevisiae-M-839.6428285154557 (SandraCastilloPriego/CarveFungi): Aminoacyl-tRNA biosynthesis
Organism: Saccharomyces cerevisiae
19 reactions and 16 genes.
The model file names no subsystems; reactions are grouped by the subsystem or pathway that their identifiers have in BiGG, VMH, KEGG or MetaCyc, so a group may be only a fragment of its pathway.

- ATP(4-) + TRNA(Tyr) + L-tyrosine zwitterion → AMP(2-) + diphosphate(3-) + Tyr-tRNA(Tyr) in the cytosol. L-Tyrosine:tRNA(Tyr) ligase (AMP-forming) (6.1.1.1), no gene assigned.
- ATP(4-) + L-methionine zwitterion + TRNA(Met) → AMP(2-) + Met-tRNA(Met) + diphosphate(3-) in the cytosol. L-Methionine:tRNAMet ligase (AMP-forming) (6.1.1.10), encoded by NP_011780.3.
- ATP(4-) + L-serine zwitterion + TRNA(Ser) → AMP(2-) + diphosphate(3-) + Ser-tRNA(Ser) in the cytosol. L-Serine:tRNA(Ser) ligase (AMP-forming) (6.1.1.11), encoded by NP_010306.1.
- L-aspartate + ATP(4-) + TRNA(Asp) → AMP(2-) + Asp-tRNA(Asp) + diphosphate(3-) in the cytosol. L-Aspartate:tRNA(Asp) ligase (AMP-forming) (6.1.1.12|6.1.1.23), no gene assigned.
- ATP(4-) + glycine zwitterion + TRNA(Gly) → AMP(2-) + Gly-tRNA(Gly) + diphosphate(3-) in the cytosol. glycine:tRNA(Gly) ligase (AMP-forming) (6.1.1.14), encoded by NP_015406.1 or NP_009679.2.
- ATP(4-) + L-proline zwitterion + TRNA(Pro) → AMP(2-) + diphosphate(3-) + Pro-tRNA(Pro) in the cytosol. L-proline:tRNA(Pro) ligase (AMP-forming) (6.1.1.15), encoded by NP_011884.1.
- ATP(4-) + L-cysteine zwitterion + TRNA(Cys) → AMP(2-) + Cys-tRNA(Cys) + diphosphate(3-) in the cytosol. L-Cysteine:tRNA(Cys) ligase (AMP-forming) (6.1.1.16), no gene assigned.
- ATP(4-) + L-glutamine zwitterion + TRNA(Gln) → AMP(2-) + Gln-tRNA(Gln) + diphosphate(3-) in the cytosol. L-Glutamine:tRNA(Gln) ligase (AMP-forming) (6.1.1.18), encoded by NP_014811.3.
- L-argininium + ATP(4-) + TRNA(Arg) → AMP(2-) + Arg-tRNA(Arg) + diphosphate(3-) in the cytosol. L-Arginine:tRNA(Arg) ligase (AMP-forming) (6.1.1.19), encoded by NP_010628.3.
- ATP(4-) + TRNA(Trp) + L-tryptophan zwitterion → AMP(2-) + diphosphate(3-) + Trp-tRNA(Trp) in the cytosol. L-Tryptophan -tRNA(Trp) ligase (AMP-forming) (6.1.1.2), encoded by NP_014544.1.
- ATP(4-) + L-phenylalanine zwitterion + TRNA(Phe) → AMP(2-) + Phe-tRNA(Phe) + diphosphate(3-) in the cytosol. L-Phenylalanine:tRNA(Ala) ligase (AMP-forming) (6.1.1.20), encoded by NP_013161.1.
- ATP(4-) + L-histidine zwitterion + TRNA(His) → AMP(2-) + His-tRNA(His) + diphosphate(3-) in the cytosol. L-Histidine:tRNA(His) ligase (AMP-forming) (6.1.1.21), no gene assigned.
- L-asparagine zwitterion + ATP(4-) + TRNA(Asn) → AMP(2-) + Asn-tRNA(Asn) + diphosphate(3-) in the cytosol. L-Asparagine:tRNA(Asn) ligase (AMP-forming) (6.1.1.22), encoded by NP_011883.1.
- ATP(4-) + L-threonine zwitterion + TRNA(Thr) → AMP(2-) + diphosphate(3-) + Thr-tRNA(Thr) in the cytosol. L-Threonine:tRNA(Thr) ligase (AMP-forming) (6.1.1.3), encoded by NP_116578.3.
- ATP(4-) + L-leucine zwitterion + TRNA(Leu) → AMP(2-) + Leu-tRNA(Leu) + diphosphate(3-) in the cytosol. L-Leucine:tRNA(Leu) ligase (AMP-forming) (6.1.1.4), encoded by NP_015165.1.
- ATP(4-) + L-isoleucine zwitterion + TRNA(Ile) → AMP(2-) + Ile-tRNA(Ile) + diphosphate(3-) in the cytosol. L-Isoleucine:tRNA(Ile) ligase (AMP-forming) (6.1.1.5), encoded by NP_009477.1.
- ATP(4-) + L-lysinium + TRNA(Lys) → AMP(2-) + Lys-tRNA(Lys) + diphosphate(3-) in the cytosol. L-lysine:tRNALys ligase (AMP-forming) (6.1.1.6), encoded by NP_010322.1.
- L-alanine zwitterion + ATP(4-) + TRNA(Ala) → Ala-tRNA(Ala) + AMP(2-) + diphosphate(3-) in the cytosol. L-Alanine:tRNA(Ala) ligase (AMP-forming) (6.1.1.7), encoded by NP_014980.3.
- ATP(4-) + TRNA(Val) + L-valine zwitterion → AMP(2-) + diphosphate(3-) + Val-tRNA(Val) in the cytosol. L-Valine:tRNAVal ligase (AMP-forming) (6.1.1.9), encoded by NP_011608.1.

Genes: NP_011780.3, NP_010306.1, NP_015406.1, NP_009679.2, NP_011884.1, NP_014811.3, NP_010628.3, NP_014544.1, NP_013161.1, NP_011883.1, NP_116578.3, NP_015165.1, NP_009477.1, NP_010322.1, NP_014980.3, NP_011608.1